Pyrimidine synthesis in Bacillus cereus MSX A1
Subsystem of AGORA2 Bacillus cereus MSX A1, a genome-scale metabolic model of Bacillus cereus MSX A1, version 2.01. It holds 21 reactions and 21 genes.

1. Carbamoyl-Phosphate Synthase (Glutamine-Hydrolysing) (CBPS), EC 6.3.5.5
   2 ATP + L-glutamine + H2O + Bicarbonate -> 2 ADP + Carbamoyl phosphate + L-glutamate + 2 H+ + phosphate  (cytosol)
   Genes: 1053220.3.1118_4.peg or 1053220.3.1119_1.peg

2. aspartate carbamoyltransferase (ASPCT), EC 2.1.3.2
   L-aspartate + Carbamoyl phosphate -> N-Carbamoyl-L-aspartate + H+ + phosphate  (cytosol)
   Genes: 1053220.3.1116_5.peg

3. Dihydroorotase (DHORTS), EC 3.5.2.3
   (S)-dihydroorotate + H2O <-> N-Carbamoyl-L-aspartate + H+  (cytosol)
   Genes: 1053220.3.1117_6.peg

4. CTP Synthase (Glutamine) (CTPS2), EC 6.3.4.2
   ATP + L-glutamine + H2O + UTP -> ADP + CTP + L-glutamate + 2 H+ + phosphate  (cytosol)
   Genes: 1053220.3.5222_19.peg

5. Orotidine-5-phosphate pyrophosphate phosphoribosyltransferase (OROTPT), EC 2.4.2.10
   Orotate + 5-Phospho-alpha-D-ribose 1-diphosphate -> Orotidine 5-phosphate + Diphosphate  (cytosol)
   Genes: 1053220.3.1123_13.peg

6. Orotidine-5-Phosphate Decarboxylase (OMPDC), EC 4.1.1.23
   H+ + Orotidine 5-phosphate -> CO2 + UMP  (cytosol)
   Genes: 1053220.3.1122_14.peg

7. Uridine Kinase (ATP:Uridine) (URIK1), EC 2.7.1.213, 2.7.1.48
   ATP + Uridine -> ADP + H+ + UMP  (cytosol)
   Genes: II5_RS02845 or (WP_000106089.1 or WP_001080543.1 or WP_000537080.1 or II5_RS09995 or II5_RS09750)

8. cytidine kinase (dCTP:Cytidine) (URIK10), EC 2.7.1.48
   Cytidine + dCTP -> CMP + dCDP + H+  (cytosol)
   Genes: II5_RS02845

9. cytidine kinase (dUTP:Cytidine) (URIK11), EC 2.7.1.48
   Cytidine + dUTP -> CMP + dUDP + H+  (cytosol)
   Genes: II5_RS02845

10. cytidine kinase (dATP:Cytidine) (URIK12), EC 2.7.1.48
   Cytidine + dATP -> CMP + dADP + H+  (cytosol)
   Genes: II5_RS02845

11. cytidine kinase (dGTP:Cytidine) (URIK13), EC 2.7.1.48
   Cytidine + dGTP -> CMP + dGDP + H+  (cytosol)
   Genes: II5_RS02845

12. cytidine kinase (dTTP:Cytidine) (URIK14), EC 2.7.1.48
   Cytidine + dTTP -> CMP + dTDP + H+  (cytosol)
   Genes: II5_RS02845

13. uridine kinase (GTP:Uridine) (URIK2), EC 2.7.1.48
   GTP + Uridine -> GDP + H+ + UMP  (cytosol)
   Genes: II5_RS02845 or (II5_RS09750 or II5_RS09995 or WP_001080543.1 or WP_000537080.1 or WP_000106089.1)

14. uridine kinase (ITP:Uridine) (URIK3), EC 2.7.1.48
   ITP(3-) + Uridine -> H+ + IDP(3-) + UMP  (cytosol)
   Genes: II5_RS02845 or (WP_001080543.1 or WP_000537080.1 or II5_RS09750 or II5_RS09995 or WP_000106089.1)

15. uridine kinase (UTP:Uridine) (URIK4), EC 2.7.1.48
   Uridine + UTP -> H+ + UDP + UMP  (cytosol)
   Genes: II5_RS02845

16. uridine kinase (dCTP:Uridine) (URIK5), EC 2.7.1.48
   dCTP + Uridine -> dCDP + H+ + UMP  (cytosol)
   Genes: II5_RS02845

17. uridine kinase (dUTP:Uridine) (URIK6), EC 2.7.1.48
   dUTP + Uridine -> dUDP + H+ + UMP  (cytosol)
   Genes: II5_RS02845

18. uridine kinase (dATP:Uridine) (URIK7), EC 2.7.1.48
   dATP + Uridine -> dADP + H+ + UMP  (cytosol)
   Genes: II5_RS02845

19. uridine kinase (dGTP:Uridine) (URIK8), EC 2.7.1.48
   dGTP + Uridine -> dGDP + H+ + UMP  (cytosol)
   Genes: II5_RS02845

20. uridine kinase (dTTP:Uridine) (URIK9), EC 2.7.1.48
   dTTP + Uridine -> dTDP + H+ + UMP  (cytosol)
   Genes: II5_RS02845

21. yUMP synthetase (YUMPS), EC 4.2.1.70
   alpha-D-Ribose 5-phosphate + uracil <-> H2O + Pseudouridine 5-phosphate  (cytosol)
   Genes: ((II5_RS24455 or II5_RS23040 or II5_RS01815) and II5_RS05975) or (unknown gene and II5_RS05555 and unknown gene and II5_RS01020 and unknown gene and (WP_000440553.1 or II5_RS17510))

Genes: 1053220.3.1116_5.peg, 1053220.3.1118_4.peg, 1053220.3.1119_1.peg, 1053220.3.5222_19.peg, 1053220.3.1117_6.peg, 1053220.3.1122_14.peg, 1053220.3.1123_13.peg, II5_RS02845, WP_000106089.1, WP_001080543.1, WP_000537080.1, II5_RS09995, II5_RS09750, II5_RS24455, II5_RS23040, II5_RS01815, II5_RS05975, II5_RS05555, II5_RS01020, WP_000440553.1, II5_RS17510